Other Amino Acid Metabolism in an organism or community that the file does not name
Subsystem of SRR9222056.asm1 (Gibbons-Lab/2021_microbiome_course_data), a genome-scale metabolic model of an organism or community that the file does not name. It holds 4 reactions and 3 genes.
The model file names no subsystems; reactions are grouped by the subsystem or pathway that their identifiers have in BiGG, VMH, KEGG or MetaCyc, so a group may be only a fragment of its pathway.

1. 4 acetamidobutyrate deacetylase (AABTN), EC 3.5.1.63
   4 Acetamidobutanoate + H2O => 4-Aminobutanoate + Acetate  (cytosol)

2. Choline dehydrogenase (CHOLD), EC 1.1.1.1
   Choline + NAD+ => Betaine aldehyde + H+ + NADH  (cytosol)
   Genes: k79_147_55 or k79_93_32

3. D amino acid oxidase (DALAOX), EC 1.4.3.19, 1.4.3.3
   D-Alanine + H2O + O2 => Hydrogen peroxide + Ammonium + Pyruvate  (cytosol)
   Genes: k79_73_15

4. NH4OH dissociation (NH4OHDs)
   H+ + Ammonium hydroxide <=> H2O + Ammonium  (cytosol)